NAD de novo biosynthesis I (from aspartate) in an organism or community that the file does not name
Subsystem of Generated by homology with MetaCyc database (JunGeng/Microbiota-D3), a genome-scale metabolic model of an organism or community that the file does not name. It holds 4 reactions and 4 genes.

- L-aspartate + oxygen -> hydrogen peroxide + 2-iminosuccinate + H+ in the system. L-aspartate oxidase (EC 1.4.3.16), encoded by WP_003501687.1.
- glycerone phosphate + 2-iminosuccinate -> phosphate + quinolinate + 2 H2O in the system. quinolinate synthase (EC 2.5.1.72), encoded by WP_024738539.1.
- 2 H+ + 5-phospho-alpha-D-ribose 1-diphosphate + quinolinate -> CO2 + beta-nicotinate D-ribonucleotide + diphosphate in the system. quinolinate phosphoribosyl transferase (decarboxylating);quinolinate phosphoribosyltransferase (decarboxylating);nicotinate-nucleotide pyrophosphorylase (EC 2.4.2.19), encoded by WP_044911368.1.
- ATP + beta-nicotinate D-ribonucleotide + H+ -> nicotinate adenine dinucleotide + diphosphate in the system. nicotinate mononucleotide adenylyltransferase;nicotinate-mononucleotide adenylyltransferase;nicotinamide mononucleotide adenylyltransferase;nicotinate nucleotide adenylyltransferase (EC 2.7.7.18), encoded by WP_003503964.1.

Genes: WP_003501687.1, WP_044911368.1, WP_024738539.1, WP_003503964.1